One subsystem of Lahtvee2016 - Automatically generated model for S. cerevisiae - temp38_2 (BioModels MODEL1511100029), a genome-scale metabolic model of Saccharomyces cerevisiae: 48 reactions.

1. Acetyl-CoA acetyltransferase, EC 2.3.1.9
   2 acetyl-CoA ⇌ CoA + acetoacetyl-CoA  (cytosol)

2. Long-chain-fatty-acid--CoA ligase 1, EC 6.2.1.3
   ATP + lauric acid + CoA → AMP + lauroyl-CoA + diphosphate  (cytosol)

3. Elongation of fatty acids protein 1
   malonyl-CoA + lauroyl-CoA → CoA + CO2 + 3-keto-C14-CoA  (cytosol)

4. Microsomal beta-keto-reductase, EC 1.-.-.-
   NADPH + 3-keto-C14-CoA → NADP(+) + 3-hydroxy-C14-CoA  (cytosol)

5. Model-specific reaction, involved in the elongation of fatty acids
   3-hydroxy-C14-CoA → H2O + trans-2-C14-CoA  (cytosol)

6. Enoyl reductase TSC13, EC 1.3.1.38
   NADPH + trans-2-C14-CoA → NADP(+) + myristoyl-CoA  (cytosol)

7. Elongation of fatty acids protein 1
   malonyl-CoA + myristoyl-CoA → CoA + CO2 + 3-keto-C16-CoA  (cytosol)

8. Microsomal beta-keto-reductase, EC 1.-.-.-
   NADPH + 3-keto-C16-CoA → NADP(+) + 3-hydroxy-C16-CoA  (cytosol)

9. Model-specific reaction, involved in the elongation of fatty acids
   3-hydroxy-C16-CoA → H2O + trans-2-C16-CoA  (cytosol)

10. Enoyl reductase TSC13, EC 1.3.1.38
   NADPH + trans-2-C16-CoA → NADP(+) + palmitoyl-CoA  (cytosol)

11. Elongation of fatty acids protein 2
   malonyl-CoA + palmitoyl-CoA → CoA + CO2 + 3-keto-C18-CoA  (cytosol)

12. Microsomal beta-keto-reductase, EC 1.-.-.-
   NADPH + 3-keto-C18-CoA → NADP(+) + 3-hydroxy-C18-CoA  (cytosol)

13. Model-specific reaction, involved in the elongation of fatty acids
   3-hydroxy-C18-CoA → H2O + trans-2-C18-CoA  (cytosol)

14. Enoyl reductase TSC13, EC 1.3.1.38
   NADPH + trans-2-C18-CoA → NADP(+) + octadecanoyl-CoA  (cytosol)

15. Elongation of fatty acids protein 2
   malonyl-CoA + octadecanoyl-CoA → CoA + CO2 + 3-keto-C20-CoA  (cytosol)

16. Microsomal beta-keto-reductase, EC 1.-.-.-
   NADPH + 3-keto-C20-CoA → NADP(+) + 3-hydroxy-C20-CoA  (cytosol)

17. Model-specific reaction, involved in the elongation of fatty acids
   3-hydroxy-C20-CoA → H2O + trans-2-C20-CoA  (cytosol)

18. Enoyl reductase TSC13, EC 1.3.1.38
   NADPH + trans-2-C20-CoA → NADP(+) + C20-CoA  (cytosol)

19. Elongation of fatty acids protein 2
   malonyl-CoA + C20-CoA → CoA + CO2 + 3-keto-C22-CoA  (cytosol)

20. Microsomal beta-keto-reductase, EC 1.-.-.-
   NADPH + 3-keto-C22-CoA → NADP(+) + 3-hydroxy-C22-CoA  (cytosol)

21. Model-specific reaction, involved in the elongation of fatty acids
   3-hydroxy-C22-CoA → H2O + trans-2-C22-CoA  (cytosol)

22. Enoyl reductase TSC13, EC 1.3.1.38
   NADPH + trans-2-C22-CoA → NADP(+) + C22-CoA  (cytosol)

23. Elongation of fatty acids protein 2
   malonyl-CoA + C22-CoA → CoA + CO2 + 3-keto-C24-CoA  (cytosol)

24. Microsomal beta-keto-reductase, EC 1.-.-.-
   NADPH + 3-keto-C24-CoA → NADP(+) + 3-hydroxy-C24-CoA  (cytosol)

25. Model-specific reaction, involved in the elongation of fatty acids
   3-hydroxy-C24-CoA → H2O + trans-2-C24-CoA  (cytosol)

26. Enoyl reductase TSC13, EC 1.3.1.38
   NADPH + trans-2-C24-CoA → NADP(+) + C24-CoA  (cytosol)

27. Elongation of fatty acids protein 2
   malonyl-CoA + C24-CoA → CoA + CO2 + 3-keto-C26-CoA  (cytosol)

28. Microsomal beta-keto-reductase, EC 1.-.-.-
   NADPH + 3-keto-C26-CoA → NADP(+) + 3-hydroxy-C26-CoA  (cytosol)

29. Model-specific reaction, involved in the elongation of fatty acids
   3-hydroxy-C26-CoA → H2O + trans-2-C26-CoA  (cytosol)

30. Enoyl reductase TSC13, EC 1.3.1.38
   NADPH + trans-2-C26-CoA → NADP(+) + C26-CoA  (cytosol)

31. Acyl-CoA desaturase 1, EC 1.14.19.1
   octadecanoyl-CoA + 0.5 O2 → H2O + octadecanoyl-9-ene-CoA  (cytosol)

32. Model-specific reaction, pools acyl-CoAs
   0.00829 decanoyl-CoA + 0.00828 lauroyl-CoA + 0.0192 myristoyl-CoA + 0.154 palmitoyl-CoA + 0.0375 octadecanoyl-CoA + 0.00573 tetradecanoyl-9-ene-CoA + 0.605 hexadecanoyl-9-ene-CoA + 0.162 octadecanoyl-9-ene-CoA → acyl CoAs  (cytosol)

33. Acyl-CoA desaturase 1, EC 1.14.19.1
   palmitoyl-CoA + 0.5 O2 → H2O + hexadecanoyl-9-ene-CoA  (cytosol)

34. Acyl-CoA desaturase 1, EC 1.14.19.1
   myristoyl-CoA + 0.5 O2 → H2O + tetradecanoyl-9-ene-CoA  (cytosol)

35. Long-chain-fatty-acid--CoA ligase 1, EC 6.2.1.3
   ATP + myristic acid + CoA → AMP + myristoyl-CoA + diphosphate  (cytosol)

36. Long-chain-fatty-acid--CoA ligase 1, EC 6.2.1.3
   ATP + palmitic acid + CoA → AMP + palmitoyl-CoA + diphosphate  (cytosol)

37. Long-chain-fatty-acid--CoA ligase 3, EC 6.2.1.3
   ATP + stearic acid + CoA → AMP + octadecanoyl-CoA + diphosphate  (cytosol)

38. Long-chain-fatty-acid--CoA ligase 4, EC 6.2.1.3
   ATP + CoA + hexadecanoyl-9-ene acid → AMP + diphosphate + hexadecanoyl-9-ene-CoA  (cytosol)

39. Long-chain-fatty-acid--CoA ligase 4, EC 6.2.1.3
   ATP + oleic acid + CoA → AMP + diphosphate + octadecanoyl-9-ene-CoA  (cytosol)

40. Long-chain-fatty-acid--CoA ligase 4, EC 6.2.1.3
   ATP + CoA + tetradecanoyl-9-ene acid → AMP + diphosphate + tetradecanoyl-9-ene-CoA  (cytosol)

41. Enoyl-[acyl-carrier protein] reductase [NADPH, B-specific], mitochondrial, EC 1.3.1.10
   NADPH [mitochondria] + trans-but-2-enoyl-[acp] [mitochondria] ⇌ NADP(+) [mitochondria] + butyryl-[acp] [cytosol]

42. Enoyl-[acyl-carrier protein] reductase [NADPH, B-specific], mitochondrial, EC 1.3.1.10
   NADPH + trans-hex-2-enoyl-[acp] ⇌ NADP(+) + hexanoyl-[acp]  (mitochondria)

43. Enoyl-[acyl-carrier protein] reductase [NADPH, B-specific], mitochondrial, EC 1.3.1.10
   NADPH + trans-oct-2-enoyl-[acp] ⇌ NADP(+) + octanoyl-[acp]  (mitochondria)

44. Enoyl-[acyl-carrier protein] reductase [NADPH, B-specific], mitochondrial, EC 1.3.1.10
   NADPH + trans-dec-2-enoyl-[acp] ⇌ NADP(+) + decanoyl-[acp]  (mitochondria)

45. Enoyl-[acyl-carrier protein] reductase [NADPH, B-specific], mitochondrial, EC 1.3.1.10
   NADPH + trans-dodec-2-enoyl-[acp] ⇌ NADP(+) + dodecanoyl-[acp]  (mitochondria)

46. Enoyl-[acyl-carrier protein] reductase [NADPH, B-specific], mitochondrial, EC 1.3.1.10
   NADPH + trans-tetradec-2-enoyl-[acp] ⇌ NADP(+) + tetradecanoyl-[acp]  (mitochondria)

47. Enoyl-[acyl-carrier protein] reductase [NADPH, B-specific], mitochondrial, EC 1.3.1.10
   NADPH + trans-hexadec-2-enoyl-[acp] ⇌ NADP(+) + hexadecanoyl-[acp]  (mitochondria)

48. Enoyl-[acyl-carrier protein] reductase [NADPH, B-specific], mitochondrial, EC 1.3.1.10
   NADPH + trans-octadec-2-enoyl-[acp] ⇌ NADP(+) + stearoyl-[acp]  (mitochondria)

Subsystem: Fatty acid biosynthesis